FOLATE METABOLISM in an organism or community that the file does not name
Subsystem of reduced_model (LewisLabUCSD/iCHO3K), a genome-scale metabolic model of an organism or community that the file does not name. It holds 28 reactions and 8 genes.

1. Gamma-glutamyl hydrolase (10FTHF7GLU), lysosomal
   H2O + 10-formyltetrahydrofolate-[Glu](7) -> L-glutamate(1-) + 10-formyltetrahydrofolate-[Glu](6)  (lysosome)
   Genes: 100751581

2. Gamma-glutamyl hydrolase (10FTHF6GLU), lysosomal
   H2O + 10-formyltetrahydrofolate-[Glu](6) -> 10-formyltetrahydrofolate-[Glu](5) + L-glutamate(1-)  (lysosome)
   Genes: 100751581

3. Gamma-glutamyl hydrolase (10FTHF5GLU), lysosomal
   4 H2O + 10-formyltetrahydrofolate-[Glu](5) -> 4 L-glutamate(1-) + 10-Formyltetrahydrofolate  (lysosome)
   Genes: 100751581

4. Gamma-glutamyl hydrolase (7DHF), lysosomal
   H2O + heptaglutamyl folate (DHF) -> L-glutamate(1-) + hexaglutamyl folate (DHF)  (lysosome)
   Genes: 100751581

5. Gamma-glutamyl hydrolase (6DHF), lysosomal
   H2O + hexaglutamyl folate (DHF) -> L-glutamate(1-) + pentaglutamyl folate (DHF)  (lysosome)
   Genes: 100751581

6. Gamma-glutamyl hydrolase (5DHF), lysosomal
   4 H2O + pentaglutamyl folate (DHF) -> 4 L-glutamate(1-) + 7,8-Dihydrofolate  (lysosome)
   Genes: 100751581

7. Gamma-glutamyl hydrolase (7THF), lysosomal
   H2O + heptaglutamyl folate (THF) -> L-glutamate(1-) + hexaglutamyl folate (THF)  (lysosome)
   Genes: 100751581

8. Gamma-glutamyl hydrolase (6THF), lysosomal
   H2O + hexaglutamyl folate (THF) -> L-glutamate(1-) + pentaglutamyl folate (THF)  (lysosome)
   Genes: 100751581

9. Gamma-glutamyl hydrolase (5THF), lysosomal
   4 H2O + pentaglutamyl folate (THF) -> 4 L-glutamate(1-) + 5,6,7,8-Tetrahydrofolate  (lysosome)
   Genes: 100751581

10. methylenetetrahydrofolate dehydrogenase (NAD), mitochondrial, EC 1.5.1.15
   NAD(1-) + 5,10-Methylenetetrahydrofolate <-> NADH(2-) + 5,10-Methenyltetrahydrofolate  (mitochondrion)
   Genes: 100770086

11. methenyltetrahydrifikate cyclohydrolase, mitochondrial, EC 1.5.1.15, 3.5.4.9
   H2O + 5,10-Methenyltetrahydrofolate <-> H+ + 10-Formyltetrahydrofolate  (mitochondrion)
   Genes: (100770086) or (100767336) or (100760811)

12. methylenetetrahydrofolate dehydrogenase (NADP), mitochondrial, EC 1.5.1.5
   NADP(-3) + 5,10-Methylenetetrahydrofolate <-> NADPH(-4) + 5,10-Methenyltetrahydrofolate  (mitochondrion)
   Genes: (100767336) or (100770086)

13. formate-tetrahydrofolate ligase, mitochondrial
   ATP(4-) + 5,6,7,8-Tetrahydrofolate + Formate -> ADP(3-) + phosphate + 10-Formyltetrahydrofolate  (mitochondrion)
   Genes: 100767336

14. methenyltetrahydrofolate cyclohydrolase, EC 1.5.1.15, 3.5.4.9
   H2O + 5,10-Methenyltetrahydrofolate <-> H+ + 10-Formyltetrahydrofolate  (cytosol)
   Genes: 100763862

15. folylpolyglutamate synthetase (10fthf)
   4 ATP(4-) + 4 L-glutamate(1-) + 10-Formyltetrahydrofolate -> 4 H+ + 4 ADP(3-) + 4 phosphate + 10-formyltetrahydrofolate-[Glu](5)  (cytosol)
   Genes: 100689022

16. folylpolyglutamate synthetase (10fthf)
   ATP(4-) + L-glutamate(1-) + 10-formyltetrahydrofolate-[Glu](5) -> H+ + ADP(3-) + phosphate + 10-formyltetrahydrofolate-[Glu](6)  (cytosol)
   Genes: 100689022

17. folylpolyglutamate synthetase (10fthf)
   ATP(4-) + L-glutamate(1-) + 10-formyltetrahydrofolate-[Glu](6) -> H+ + ADP(3-) + phosphate + 10-formyltetrahydrofolate-[Glu](7)  (cytosol)
   Genes: 100689022

18. dihydrofolate reductase, EC 1.5.1.3
   H+ + NADPH(-4) + 7,8-Dihydrofolate <-> NADP(-3) + 5,6,7,8-Tetrahydrofolate  (cytosol)
   Genes: 100689028

19. methylenetetrahydrofolate dehydrogenase (NADP), EC 1.5.1.5
   NADP(-3) + 5,10-Methylenetetrahydrofolate <-> NADPH(-4) + 5,10-Methenyltetrahydrofolate  (cytosol)
   Genes: 100763862

20. folate reductase, EC 1.5.1.3
   NADPH(-4) + Folate -> NADP(-3) + 7,8-Dihydrofolate  (cytosol)
   Genes: 100689028

21. folylpolyglutamate synthetase (DHF)
   4 ATP(4-) + 4 L-glutamate(1-) + 7,8-Dihydrofolate -> 4 H+ + 4 ADP(3-) + 4 phosphate + pentaglutamyl folate (DHF)  (cytosol)
   Genes: 100689022

22. folylpolyglutamate synthetase (DHF)
   ATP(4-) + L-glutamate(1-) + pentaglutamyl folate (DHF) -> H+ + ADP(3-) + phosphate + hexaglutamyl folate (DHF)  (cytosol)
   Genes: 100689022

23. folylpolyglutamate synthetase (DHF)
   ATP(4-) + L-glutamate(1-) + hexaglutamyl folate (DHF) -> H+ + ADP(3-) + phosphate + heptaglutamyl folate (DHF)  (cytosol)
   Genes: 100689022

24. 5,10-methylenetetrahydrofolatereductase (NADPH), EC 1.5.1.20
   2 H+ + NADPH(-4) + 5,10-Methylenetetrahydrofolate -> NADP(-3) + 5-Methyltetrahydrofolate  (cytosol)
   Genes: 100774930

25. Formate-tetrahydrofolate ligase
   ATP(4-) + Formate + 5,6,7,8-Tetrahydrofolate -> ADP(3-) + phosphate + 10-Formyltetrahydrofolate  (cytosol)
   Genes: 100763862

26. folylpolyglutamate synthetase
   4 ATP(4-) + 4 L-glutamate(1-) + 5,6,7,8-Tetrahydrofolate -> 4 H+ + 4 ADP(3-) + 4 phosphate + pentaglutamyl folate (THF)  (cytosol)
   Genes: 100689022

27. folylpolyglutamate synthetase
   ATP(4-) + L-glutamate(1-) + pentaglutamyl folate (THF) -> H+ + ADP(3-) + phosphate + hexaglutamyl folate (THF)  (cytosol)
   Genes: 100689022

28. folylpolyglutamate synthetase
   ATP(4-) + L-glutamate(1-) + hexaglutamyl folate (THF) -> H+ + ADP(3-) + phosphate + heptaglutamyl folate (THF)  (cytosol)
   Genes: 100689022

Genes: 100751581, 100763862, 100770086, 100767336, 100760811, 100689028, 100689022, 100774930